One subsystem of Nostoc-punctiforme (paromita98/RECONSTRUCTION-OF-GENOME-SCALE-METABOLIC-MODEL), a genome-scale metabolic model of Nostoc punctiforme: 6 reactions and 4 genes.

reaction | equation | compartment | EC | gene rule | PMID
N6-(1,2-dicarboxyethyl)AMP AMP-lyase (fumarate-forming) | Adenylosuccinate ⇌ AMP + Fumarate | cytosol | 4.3.2.2 | NC_010628_1_3137014_3135722 | -
1-(5'-Phosphoribosyl)-5-amino-4-(N-succinocarboxamide)-imidazole AMP-lyase | SAICAR ⇌ H+ + Fumarate + AICAR | cytosol | 4.3.2.2 | NC_010628_1_3137014_3135722 | -
10-Formyltetrahydrofolate:5'-phosphoribosyl-5-amino-4-imidazolecarboxamide formyltransferase | 10-Formyltetrahydrofolate + AICAR ⇌ Tetrahydrofolate + FAICAR | cytosol | 2.1.2.3 | NC_010628_1_7795995_7794454 | -
IMP 1,2-hydrolase (decyclizing) | H2O + IMP ⇌ FAICAR | cytosol | 3.5.4.10 | NC_010628_1_7795995_7794454 | -
NCAIR synthetase and NCAIR mutase | ATP + H2CO3 + AIR → Phosphate + H+ + ADP + 5'-Phosphoribosyl-4-carboxy-5-aminoimidazole | cytosol | - | NC_010628_1_7201818_7202570 | -
1-(5-Phosphoribosyl)-5-amino-4-carboxyimidazole:L-aspartate ligase (ADP-forming) | ATP + L-Aspartate + 5'-Phosphoribosyl-4-carboxy-5-aminoimidazole → Phosphate + H+ + ADP + SAICAR | cytosol | 6.3.2.6 | NC_010628_1_3623841_3624557 | -

Genes: NC_010628_1_3137014_3135722, NC_010628_1_7795995_7794454, NC_010628_1_3623841_3624557, NC_010628_1_7201818_7202570

Subsystem: IMPSYN-HIGH-HCO3